# Microbial metabolism in diverse environments - Magnetospira sp. QH-2 (part 1 of 2)
KEGG pathway magq01120
Organism: Magnetospira sp. QH-2 (Prokaryotes > Bacteria > Alphaproteobacteria > Magnetospira)
Derived from the reference map by orthology, which does not show that the pathway is active here.
Class: Pathway map

Reductive pentose phosphate cycle (Calvin cycle) (module M00165, complete in this genome):
(1) CO2 + D-Ribulose 1,5-bisphosphate <=> 3-Phospho-D-glycerate. D-Ribulose 1,5-bisphosphate + CO2 + H2O <=> 2 3-Phospho-D-glycerate (R00024, EC 4.1.1.39). Catalysed by ribulose-bisphosphate carboxylase large chain: cbbM (MGMAQ_3160), cbbL (MGMAQ_3264); ribulose-bisphosphate carboxylase small chain: cbbS (MGMAQ_3265).
(2) 3-Phospho-D-glycerate <=> 3-Phospho-D-glyceroyl phosphate. ATP + 3-Phospho-D-glycerate <=> ADP + 3-Phospho-D-glyceroyl phosphate (R01512, EC 2.7.2.3). Catalysed by phosphoglycerate kinase: pgk (MGMAQ_3202).
(3) 3-Phospho-D-glyceroyl phosphate <=> D-Glyceraldehyde 3-phosphate. D-Glyceraldehyde 3-phosphate + Orthophosphate + NAD+ <=> 3-Phospho-D-glyceroyl phosphate + NADH + H+ (R01061, EC 1.2.1.12). Catalysed by glyceraldehyde 3-phosphate dehydrogenase (phosphorylating): gapA (MGMAQ_1382).
(4) D-Glyceraldehyde 3-phosphate <=> Glycerone phosphate (R01015, EC 5.3.1.1). Catalysed by triosephosphate isomerase (TIM): tpiA (MGMAQ_2062).
(5) D-Glyceraldehyde 3-phosphate + Glycerone phosphate <=> D-Fructose 1,6-bisphosphate. D-Fructose 1,6-bisphosphate <=> Glycerone phosphate + D-Glyceraldehyde 3-phosphate (R01068, EC 4.1.2.13). Catalysed by fructose-bisphosphate aldolase, class II: cbbA (MGMAQ_1850).
(6) D-Fructose 1,6-bisphosphate <=> D-Fructose 6-phosphate. D-Fructose 1,6-bisphosphate + H2O <=> D-Fructose 6-phosphate + Orthophosphate (R00762, EC 3.1.3.11). Catalysed by fructose-1,6-bisphosphatase II / sedoheptulose-1,7-bisphosphatase: glpX (MGMAQ_1762).
(7) D-Fructose 6-phosphate + D-Glyceraldehyde 3-phosphate <=> D-Erythrose 4-phosphate + D-Xylulose 5-phosphate (R01067, EC 2.2.1.1). Catalysed by transketolase: MGMAQ_0173, MGMAQ_0174, cbbT (MGMAQ_1849).
(8) D-Erythrose 4-phosphate + Glycerone phosphate <=> Sedoheptulose 1,7-bisphosphate. Sedoheptulose 1,7-bisphosphate <=> Glycerone phosphate + D-Erythrose 4-phosphate (R01829, EC 4.1.2.13). Catalysed by fructose-bisphosphate aldolase, class II: cbbA.
(9) From the product of step 7: D-Erythrose 4-phosphate + D-Fructose 6-phosphate <=> Sedoheptulose 7-phosphate + D-Glyceraldehyde 3-phosphate. Reaction R08575. No gene is listed for this step.
(10) From the product of step 8: Sedoheptulose 1,7-bisphosphate <=> Sedoheptulose 7-phosphate. Sedoheptulose 1,7-bisphosphate + H2O <=> Sedoheptulose 7-phosphate + Orthophosphate (R01845, EC 3.1.3.11, 3.1.3.37). Catalysed by fructose-1,6-bisphosphatase II / sedoheptulose-1,7-bisphosphatase: glpX.
(11) Sedoheptulose 7-phosphate + D-Glyceraldehyde 3-phosphate <=> D-Ribose 5-phosphate + D-Xylulose 5-phosphate (R01641, EC 2.2.1.1). Catalysed by transketolase: MGMAQ_0173, MGMAQ_0174, cbbT.
(12) D-Ribose 5-phosphate <=> D-Ribulose 5-phosphate (R01056, EC 5.3.1.6). Catalysed by ribose 5-phosphate isomerase A: rpiA (MGMAQ_1652); ribose 5-phosphate isomerase B: rpiB (MGMAQ_1937).
(13) From the product of step 11: D-Xylulose 5-phosphate <=> D-Ribulose 5-phosphate. D-Ribulose 5-phosphate <=> D-Xylulose 5-phosphate (R01529, EC 5.1.3.1). Catalysed by ribulose-phosphate 3-epimerase: cbbE (MGMAQ_1954).
(14) D-Ribulose 5-phosphate <=> D-Ribulose 1,5-bisphosphate. ATP + D-Ribulose 5-phosphate <=> ADP + D-Ribulose 1,5-bisphosphate (R01523, EC 2.7.1.19). Catalysed by phosphoribulokinase: MGMAQ_1848.

Catechol meta-cleavage, catechol => acetyl-CoA / 4-methylcatechol => propanoyl-CoA (module M00569, complete in this genome):
(1) Catechol <=> 2-Hydroxymuconate semialdehyde. Catechol + Oxygen <=> 2-Hydroxymuconate semialdehyde (R00816, EC 1.13.11.2). Catalysed by catechol 2,3-dioxygenase: MGMAQ_0646.
(2) 2-Hydroxymuconate semialdehyde <=> 2-Hydroxymuconate. 2-Hydroxymuconate semialdehyde + NAD+ + H2O <=> 2-Hydroxymuconate + NADH + H+ (R02762, EC 1.2.1.85). Catalysed by aminomuconate-semialdehyde/2-hydroxymuconate-6-semialdehyde dehydrogenase: MGMAQ_0648.
(3) 2-Hydroxymuconate <=> gamma-Oxalocrotonate (R03966, EC 5.3.2.6). Catalysed by 4-oxalocrotonate tautomerase: MGMAQ_0653.
(4) gamma-Oxalocrotonate <=> 2-Hydroxy-2,4-pentadienoate. gamma-Oxalocrotonate <=> 2-Hydroxy-2,4-pentadienoate + CO2 (R02602, EC 4.1.1.77). Catalysed by 2-oxo-3-hexenedioate decarboxylase: MGMAQ_0652.
(5) 2-Hydroxy-2,4-pentadienoate <=> 4-Hydroxy-2-oxopentanoate. 2-Hydroxy-2,4-pentadienoate + H2O <=> 4-Hydroxy-2-oxopentanoate (R02601, EC 4.2.1.80). Catalysed by 2-keto-4-pentenoate hydratase: MGMAQ_0649.
(6) 4-Hydroxy-2-oxopentanoate <=> Pyruvate + Acetaldehyde. Acetaldehyde + Pyruvate <=> 4-Hydroxy-2-oxopentanoate (R00750, EC 4.1.3.39). Catalysed by 4-hydroxy 2-oxovalerate aldolase: MGMAQ_0651.
(7) Acetaldehyde <=> Acetyl-CoA. Acetaldehyde + CoA + NAD+ <=> Acetyl-CoA + NADH + H+ (R00228, EC 1.2.1.10). Catalysed by acetaldehyde dehydrogenase: MGMAQ_0650.
(8) New starting compound: 4-Methylcatechol <=> 2-Hydroxy-5-methyl-cis,cis-muconic semialdehyde. 4-Methylcatechol + Oxygen <=> 2-Hydroxy-5-methyl-cis,cis-muconic semialdehyde (R05295, EC 1.13.11.2). Catalysed by catechol 2,3-dioxygenase: MGMAQ_0646.
(9) 2-Hydroxy-5-methyl-cis,cis-muconic semialdehyde <=> 2-Hydroxy-5-methyl-cis,cis-muconate. 2-Hydroxy-5-methyl-cis,cis-muconic semialdehyde + NAD+ + H2O <=> 2-Hydroxy-5-methyl-cis,cis-muconate + NADH + H+ (R05353, EC 1.2.1.85). Catalysed by aminomuconate-semialdehyde/2-hydroxymuconate-6-semialdehyde dehydrogenase: MGMAQ_0648.
(10) 2-Hydroxy-5-methyl-cis,cis-muconate <=> 2-Oxo-5-methyl-cis-muconate (R05389, EC 5.3.2.6). Catalysed by 4-oxalocrotonate tautomerase: MGMAQ_0653.
(11) 2-Oxo-5-methyl-cis-muconate <=> 2-Hydroxy-cis-hex-2,4-dienoate. 2-Oxo-5-methyl-cis-muconate <=> 2-Hydroxy-cis-hex-2,4-dienoate + CO2 (R05374, EC 4.1.1.77). Catalysed by 2-oxo-3-hexenedioate decarboxylase: MGMAQ_0652.
(12) 2-Hydroxy-cis-hex-2,4-dienoate <=> 4-Hydroxy-2-oxohexanoic acid. Reaction R05864. No gene is listed for this step.
(13) 4-Hydroxy-2-oxohexanoic acid <=> Pyruvate + Propanal. Reaction R05298. No gene is listed for this step.
(14) Propanal <=> Propanoyl-CoA. Reaction R09097. No gene is listed for this step.

Pentose phosphate pathway, oxidative phase, glucose-6P => ribulose-5P (module M00006, complete in this genome):
(1) beta-D-Glucose 6-phosphate <=> D-Glucono-1,5-lactone 6-phosphate. beta-D-Glucose 6-phosphate + NADP+ <=> D-Glucono-1,5-lactone 6-phosphate + NADPH + H+ (R02736, EC 1.1.1.363, 1.1.1.49). Catalysed by glucose-6-phosphate 1-dehydrogenase: zwf (MGMAQ_0285). Alternatively: beta-D-Glucose 6-phosphate + NAD+ <=> D-Glucono-1,5-lactone 6-phosphate + NADH + H+ (R10907, EC 1.1.1.363). Catalysed by glucose-6-phosphate 1-dehydrogenase: zwf.
(2) D-Glucono-1,5-lactone 6-phosphate <=> 6-Phospho-D-gluconate. D-Glucono-1,5-lactone 6-phosphate + H2O <=> 6-Phospho-D-gluconate (R02035, EC 3.1.1.31). Catalysed by 6-phosphogluconolactonase: pgl (MGMAQ_0287); 6-phosphogluconolactonase: MGMAQ_2613.
(3) 6-Phospho-D-gluconate <=> D-Ribulose 5-phosphate. 6-Phospho-D-gluconate + NADP+ <=> D-Ribulose 5-phosphate + CO2 + NADPH + H+ (R01528, EC 1.1.1.44). Catalysed by 6-phosphogluconate dehydrogenase: gnd (MGMAQ_0286). Alternatively: 6-Phospho-D-gluconate + NAD+ <=> D-Ribulose 5-phosphate + CO2 + NADH + H+ (R10221, EC 1.1.1.343). Catalysed by 6-phosphogluconate dehydrogenase: gnd.

Dissimilatory sulfate reduction, sulfate => H2S (module M00596, complete in this genome):
(1) Sulfate <=> Adenylyl sulfate. ATP + Sulfate <=> Diphosphate + Adenylyl sulfate (R00529, EC 2.7.7.4). Catalysed by bifunctional enzyme CysN/CysC: MGMAQ_2683; sulfate adenylyltransferase subunit 2: cysD (MGMAQ_2682); sulfate adenylyltransferase: sat (MGMAQ_1179), MGMAQ_2830.
(2) Adenylyl sulfate <=> Sulfite. AMP + Sulfite + FAD <=> Adenylyl sulfate + FADH2 (R08553, EC 1.8.99.2). Catalysed by adenylylsulfate reductase, subunit A: MGMAQ_3494; adenylylsulfate reductase, subunit B: MGMAQ_3495.
(3) Sulfite <=> Protein-trisulfide. Protein-trisulfide + NAD+ + 3 H2O <=> Protein dithiol + Sulfite + NADH + H+ (R00861, EC 1.8.1.22). Catalysed by dissimilatory sulfite reductase alpha subunit: dsrA (MGMAQ_2110); dissimilatory sulfite reductase beta subunit: dsrB (MGMAQ_2111); dissimilatory sulfite reductase flavoprotein subunit: dsrL (MGMAQ_2118).
(4) Protein-trisulfide <=> Hydrogen sulfide. Hydrogen sulfide + Protein dithiol + 2 p-Benzoquinone <=> Protein-trisulfide + 2 Hydroquinone (R13227, EC 1.8.5.10). Catalysed by [DsrC]-trisulfide reductase subunit M: dsrM (MGMAQ_2116); [DsrC]-trisulfide reductase subunit K: dsrK (MGMAQ_2117); [DsrC]-trisulfide reductase subunit O: dsrO (MGMAQ_2120); [DsrC]-trisulfide reductase subunit P: dsrP (MGMAQ_2121).

CAM (Crassulacean acid metabolism), dark (module M00168, complete in this genome):
(1) Phosphoenolpyruvate + CO2 <=> Oxaloacetate. Orthophosphate + Oxaloacetate <=> H2O + Phosphoenolpyruvate + CO2 (R00345, EC 4.1.1.31). Catalysed by phosphoenolpyruvate carboxylase: ppc (MGMAQ_2410).
(2) Oxaloacetate <=> (S)-Malate. (S)-Malate + NAD+ <=> Oxaloacetate + NADH + H+ (R00342, EC 1.1.1.37). Catalysed by malate dehydrogenase: mdh (MGMAQ_3621).

CAM (Crassulacean acid metabolism), light (module M00169, complete in this genome):
(1) (S)-Malate <=> Pyruvate + CO2. (S)-Malate + NADP+ <=> Pyruvate + CO2 + NADPH + H+ (R00216, EC 1.1.1.40). Catalysed by malate dehydrogenase (oxaloacetate-decarboxylating)(NADP+): tme (MGMAQ_0273), dme (MGMAQ_2157).
(2) Pyruvate <=> Phosphoenolpyruvate. ATP + Pyruvate + Orthophosphate <=> AMP + Phosphoenolpyruvate + Diphosphate (R00206, EC 2.7.9.1). Catalysed by pyruvate, orthophosphate dikinase: ppdK (MGMAQ_1740).

Ethylmalonyl pathway (module M00373, partly present):
(1) Acetyl-CoA <=> Acetoacetyl-CoA. 2 Acetyl-CoA <=> CoA + Acetoacetyl-CoA (R00238, EC 2.3.1.16, 2.3.1.9). Catalysed by acetyl-CoA C-acetyltransferase: phbA (MGMAQ_2135), phbA (MGMAQ_2990); acetyl-CoA acyltransferase: fadA (MGMAQ_1326).
(2) Acetoacetyl-CoA <=> (R)-3-Hydroxybutanoyl-CoA. (R)-3-Hydroxybutanoyl-CoA + NADP+ <=> Acetoacetyl-CoA + NADPH + H+ (R01977, EC 1.1.1.36). Catalysed by acetoacetyl-CoA reductase: phbB (MGMAQ_2134), phbB (MGMAQ_2989).
(3) (R)-3-Hydroxybutanoyl-CoA <=> Crotonoyl-CoA. (R)-3-Hydroxybutanoyl-CoA <=> Crotonoyl-CoA + H2O (R03027, EC 4.2.1.55). Catalysed by 3-hydroxybutyryl-CoA dehydratase: phaJ (MGMAQ_0317).
(4) Crotonoyl-CoA <=> (2S)-Ethylmalonyl-CoA. (2S)-Ethylmalonyl-CoA + NADP+ <=> Crotonoyl-CoA + CO2 + NADPH + H+ (R09291, EC 1.3.1.85). Catalysed by crotonyl-CoA carboxylase/reductase: MGMAQ_3100.
(5) (2S)-Ethylmalonyl-CoA <=> (2R)-Ethylmalonyl-CoA (R09979, EC 5.1.99.1). Catalysed by methylmalonyl-CoA/ethylmalonyl-CoA epimerase: MGMAQ_1785.
(6) (2R)-Ethylmalonyl-CoA <=> (2S)-Methylsuccinyl-CoA (R09292, EC 5.4.99.63). Catalysed by ethylmalonyl-CoA mutase: MGMAQ_3101.
(7) (2S)-Methylsuccinyl-CoA <=> 2-Methylfumaryl-CoA. (2S)-Methylsuccinyl-CoA + Electron-transferring flavoprotein <=> 2-Methylfumaryl-CoA + Reduced electron-transferring flavoprotein (R09293, EC 1.3.8.12). Catalysed by (2S)-methylsuccinyl-CoA dehydrogenase: MGMAQ_3099.
(8) 2-Methylfumaryl-CoA <=> L-erythro-3-Methylmalyl-CoA. L-erythro-3-Methylmalyl-CoA <=> 2-Methylfumaryl-CoA + H2O (R05076, EC 4.2.1.148). Catalysed by 2-methylfumaryl-CoA hydratase: MGMAQ_3595.
(9) L-erythro-3-Methylmalyl-CoA <=> Propanoyl-CoA + Glyoxylate. Propanoyl-CoA + Glyoxylate <=> L-erythro-3-Methylmalyl-CoA (R00934, EC 4.1.3.24). Catalysed by malyl-CoA/(S)-citramalyl-CoA lyase: MGMAQ_0659.
(10) Glyoxylate <=> L-Malyl-CoA. L-Malyl-CoA <=> Acetyl-CoA + Glyoxylate (R00473, EC 4.1.3.24). Catalysed by malyl-CoA/(S)-citramalyl-CoA lyase: MGMAQ_0659.
(11) L-Malyl-CoA <=> (S)-Malate. Reaction R10612. No gene is listed for this step.
(12) From the product of step 9: Propanoyl-CoA <=> (S)-Methylmalonyl-CoA. ATP + Propanoyl-CoA + HCO3- <=> ADP + Orthophosphate + (S)-Methylmalonyl-CoA (R01859, EC 6.4.1.3). Catalysed by propionyl-CoA carboxylase alpha subunit: MGMAQ_2716; propionyl-CoA carboxylase beta subunit: MGMAQ_2715.
(13) (S)-Methylmalonyl-CoA <=> (R)-Methylmalonyl-CoA. (R)-Methylmalonyl-CoA <=> (S)-Methylmalonyl-CoA (R02765, EC 5.1.99.1). Catalysed by methylmalonyl-CoA/ethylmalonyl-CoA epimerase: MGMAQ_1785.
(14) (R)-Methylmalonyl-CoA <=> Succinyl-CoA (R00833, EC 5.4.99.2). Catalysed by methylmalonyl-CoA mutase: MGMAQ_1456, mutB (MGMAQ_1457).

Pentose phosphate pathway (Pentose phosphate cycle) (module M00004, partly present):
(1) beta-D-Glucose 6-phosphate <=> D-Glucono-1,5-lactone 6-phosphate. Reaction R02736 (zwf), as in step 1 of module M00006. Alternatively: Reaction R10907 (zwf), as in step 1 of module M00006.
(2) D-Glucono-1,5-lactone 6-phosphate <=> 6-Phospho-D-gluconate. Reaction R02035 (pgl, MGMAQ_2613), as in step 2 of module M00006.
(3) 6-Phospho-D-gluconate <=> D-Ribulose 5-phosphate. Reaction R01528 (gnd), as in step 3 of module M00006. Alternatively: Reaction R10221 (gnd), as in step 3 of module M00006.
(4) D-Ribulose 5-phosphate <=> D-Xylulose 5-phosphate. Reaction R01529 (cbbE), as in step 13 of module M00165.
(5) From the product of step 3: D-Ribulose 5-phosphate <=> D-Ribose 5-phosphate. Reaction R01056 (rpiA, rpiB), as in step 12 of module M00165.
(6) D-Ribose 5-phosphate + D-Xylulose 5-phosphate <=> Sedoheptulose 7-phosphate + D-Glyceraldehyde 3-phosphate. Reaction R01641 (MGMAQ_0173, MGMAQ_0174, cbbT), as in step 11 of module M00165.
(7) Sedoheptulose 7-phosphate + D-Glyceraldehyde 3-phosphate <=> D-Erythrose 4-phosphate + D-Fructose 6-phosphate. Reaction R08575. No gene is listed for this step.
(8) D-Erythrose 4-phosphate + D-Xylulose 5-phosphate <=> D-Fructose 6-phosphate + D-Glyceraldehyde 3-phosphate. Reaction R01067 (MGMAQ_0173, MGMAQ_0174, cbbT), as in step 7 of module M00165.
(9) D-Fructose 6-phosphate <=> alpha-D-Glucose 6-phosphate. alpha-D-Glucose 6-phosphate <=> D-Fructose 6-phosphate (R13199, EC 5.3.1.9). Catalysed by glucose-6-phosphate isomerase: pgi (MGMAQ_0475).
(10) alpha-D-Glucose 6-phosphate <=> beta-D-Glucose 6-phosphate (R02739, EC 5.1.3.15, 5.3.1.9). Catalysed by glucose-6-phosphate 1-epimerase: MGMAQ_2711; glucose-6-phosphate isomerase: pgi.

Reductive citrate cycle (Arnon-Buchanan cycle) (module M00173, partly present):
(1) Acetyl-CoA <=> Pyruvate. 2 Reduced ferredoxin + Acetyl-CoA + CO2 + 2 H+ <=> 2 Oxidized ferredoxin + Pyruvate + CoA (R01196, EC 1.2.7.1, 1.2.7.11). Catalysed by pyruvate ferredoxin oxidoreductase alpha subunit: porA (MGMAQ_1745); pyruvate ferredoxin oxidoreductase beta subunit: porB (MGMAQ_1746); pyruvate ferredoxin oxidoreductase gamma subunit: porC (MGMAQ_1744); 2-oxoglutarate/2-oxoacid ferredoxin oxidoreductase subunit alpha: MGMAQ_3001; 2-oxoglutarate/2-oxoacid ferredoxin oxidoreductase subunit beta: MGMAQ_3000.
(2) Pyruvate <=> Phosphoenolpyruvate. Reaction R00206 (ppdK), as in step 2 of module M00169.
(3) Phosphoenolpyruvate <=> Oxaloacetate. Reaction R00345 (ppc), as in step 1 of module M00168.
(4) Oxaloacetate <=> (S)-Malate. Reaction R00342 (mdh), as in step 2 of module M00168.
(5) (S)-Malate <=> Fumarate. (S)-Malate <=> Fumarate + H2O (R01082, EC 4.2.1.2). Catalysed by fumarate hydratase, class I: fumA (MGMAQ_0864).
(6) Fumarate <=> Succinate. Quinone + Succinate <=> Hydroquinone + Fumarate (R02164, EC 1.3.5.1). Catalysed by succinate dehydrogenase flavoprotein subunit: sdhA (MGMAQ_3189); succinate dehydrogenase iron-sulfur subunit: sdhB (MGMAQ_3190); succinate dehydrogenase cytochrome b subunit: sdhC (MGMAQ_3187); succinate dehydrogenase membrane anchor subunit: sdhD (MGMAQ_3188); succinate dehydrogenase flavoprotein subunit: frdA (MGMAQ_3367); succinate dehydrogenase iron-sulfur subunit: frdB (MGMAQ_3368); succinate dehydrogenase subunit C: frdC (MGMAQ_3369); succinate dehydrogenase subunit D: frdD (MGMAQ_3370).
(7) Succinate <=> Succinyl-CoA. ATP + Succinate + CoA <=> ADP + Orthophosphate + Succinyl-CoA (R00405, EC 6.2.1.5). Catalysed by succinyl-CoA synthetase alpha subunit: sucD (MGMAQ_3623); succinyl-CoA synthetase beta subunit: sucC (MGMAQ_3622).
(8) Succinyl-CoA <=> 2-Oxoglutarate. 2 Reduced ferredoxin + Succinyl-CoA + CO2 + 2 H+ <=> 2 Oxidized ferredoxin + 2-Oxoglutarate + CoA (R01197, EC 1.2.7.11, 1.2.7.3). Catalysed by 2-oxoglutarate/2-oxoacid ferredoxin oxidoreductase subunit alpha: MGMAQ_3001; 2-oxoglutarate/2-oxoacid ferredoxin oxidoreductase subunit beta: MGMAQ_3000.
(9) 2-Oxoglutarate <=> Isocitrate. Isocitrate + NADP+ <=> 2-Oxoglutarate + CO2 + NADPH + H+ (R00267, EC 1.1.1.42). Catalysed by isocitrate dehydrogenase: icd (MGMAQ_2432), icd (MGMAQ_2596).
(10) Isocitrate <=> cis-Aconitate. Isocitrate <=> cis-Aconitate + H2O (R01900, EC 4.2.1.3). Catalysed by aconitate hydratase 2 / 2-methylisocitrate dehydratase: acnB (MGMAQ_2685).
(11) cis-Aconitate <=> Citrate. Citrate <=> cis-Aconitate + H2O (R01325, EC 4.2.1.3). Catalysed by aconitate hydratase 2 / 2-methylisocitrate dehydratase: acnB.
(12) Citrate <=> (3S)-Citryl-CoA. Reaction R01322. No gene is listed for this step.
(13) (3S)-Citryl-CoA <=> Oxaloacetate + Acetyl-CoA. Reaction R00354. No gene is listed for this step.

Formaldehyde assimilation, serine pathway (module M00346, partly present):
(1) Glycine <=> L-Serine. 5,10-Methylenetetrahydrofolate + Glycine + H2O <=> Tetrahydrofolate + L-Serine (R00945, EC 2.1.2.1). Catalysed by glycine hydroxymethyltransferase: glyA (MGMAQ_1936).
(2) L-Serine <=> Hydroxypyruvate. L-Serine + Glyoxylate <=> Hydroxypyruvate + Glycine (R00588, EC 2.6.1.45). Catalysed by alanine-glyoxylate transaminase / serine-glyoxylate transaminase / serine-pyruvate transaminase: agxt (MGMAQ_2502).
(3) Hydroxypyruvate <=> D-Glycerate. D-Glycerate + NAD+ <=> Hydroxypyruvate + NADH + H+ (R01388, EC 1.1.1.26, 1.1.1.29). Catalysed by glyoxylate reductase: MGMAQ_3928; glycerate dehydrogenase: MGMAQ_2335.
(4) D-Glycerate <=> 2-Phospho-D-glycerate. D-Glycerate + ATP <=> 2-Phospho-D-glycerate + ADP (R08572, EC 2.7.1.165). Catalysed by glycerate 2-kinase: ttuD (MGMAQ_2337).
(5) 2-Phospho-D-glycerate <=> Phosphoenolpyruvate. 2-Phospho-D-glycerate <=> Phosphoenolpyruvate + H2O (R00658, EC 4.2.1.11). Catalysed by enolase 1/2/3: eno (MGMAQ_2056).
(6) Phosphoenolpyruvate <=> Oxaloacetate. Reaction R00345 (ppc), as in step 1 of module M00168.
(7) Oxaloacetate <=> (S)-Malate. Reaction R00342 (mdh), as in step 2 of module M00168.
(8) (S)-Malate <=> L-Malyl-CoA. Reaction R01256. No gene is listed for this step.
(9) L-Malyl-CoA <=> Glyoxylate. Reaction R00473 (MGMAQ_0659), as in step 10 of module M00373.
(10) Glyoxylate <=> Glycine. Reaction R00588 (agxt), as in step 2 of module M00346.

Assimilatory sulfate reduction, sulfate => H2S (module M00176, partly present):
(1) Sulfate <=> Adenylyl sulfate. Reaction R00529 (MGMAQ_2683, cysD, sat, MGMAQ_2830), as in step 1 of module M00596.
(2) Adenylyl sulfate <=> 3'-Phosphoadenylyl sulfate. ATP + Adenylyl sulfate <=> ADP + 3'-Phosphoadenylyl sulfate (R00509, EC 2.7.1.25). Catalysed by bifunctional enzyme CysN/CysC: MGMAQ_2683.
(3) 3'-Phosphoadenylyl sulfate <=> Sulfite. Thioredoxin + 3'-Phosphoadenylyl sulfate <=> Thioredoxin disulfide + Sulfite + Adenosine 3',5'-bisphosphate (R02021, EC 1.8.4.8). Catalysed by phosphoadenosine phosphosulfate reductase: MGMAQ_1184.
(4) Sulfite <=> Hydrogen sulfide. Reaction R00858 or R00859. No gene is listed for this step.

Denitrification, nitrate => nitrogen (module M00529, partly present):
(1) Nitrate <=> Nitrite. Nitrite + Acceptor + H2O <=> Nitrate + Reduced acceptor (R00798, EC 1.7.99.-). Catalysed by nitrate reductase (cytochrome): napA (MGMAQ_1191); nitrate reductase (cytochrome), electron transfer subunit: napB (MGMAQ_1194).
* Alternative to step 1: Nitrate => Nitrite. 2 Ferrocytochrome + Nitrate <=> 2 Ferricytochrome + Nitrite + H2O (R03071, EC 1.9.6.1). Catalysed by nitrate reductase (cytochrome): napA.
(2) Nitrite <=> Nitric oxide. Reaction R00783 or R00785. No gene is listed for this step.
(3) Nitric oxide <=> Nitrous oxide. 2 Nitric oxide + 2 Ferrocytochrome c + 2 H+ <=> Nitrous oxide + 2 Ferricytochrome c + H2O (R00294, EC 1.7.2.5). Catalysed by nitric oxide reductase subunit C: norC (MGMAQ_1207); nitric oxide reductase subunit B: norB (MGMAQ_1206).
(4) Nitrous oxide <=> Nitrogen. Nitrogen + 2 Ferricytochrome c + H2O <=> Nitrous oxide + 2 Ferrocytochrome c + 2 H+ (R02804, EC 1.7.2.4). Catalysed by nitrous-oxide reductase: nosZ (MGMAQ_1222).

Further reactions:
* Acetyl-CoA <=> Malonyl-CoA. ATP + Acetyl-CoA + HCO3- <=> ADP + Orthophosphate + Malonyl-CoA (R00742, EC 6.4.1.2). Catalysed by acetyl-CoA carboxylase, biotin carboxylase subunit: accC (MGMAQ_1302); acetyl-CoA carboxylase carboxyl transferase subunit alpha: accA (MGMAQ_2794); acetyl-CoA carboxylase carboxyl transferase subunit beta: accD (MGMAQ_0631); acetyl-CoA carboxylase biotin carboxyl carrier protein: accB (MGMAQ_1303).
* 3-Hydroxypropionyl-CoA <=> Propenoyl-CoA. 3-Hydroxypropionyl-CoA <=> Propenoyl-CoA + H2O (R03045, EC 4.2.1.17). Catalysed by enoyl-CoA hydratase: MGMAQ_3940.
* Propenoyl-CoA <=> Propanoyl-CoA. Propanoyl-CoA + NADP+ <=> Propenoyl-CoA + NADPH + H+ (R00919, EC 1.3.1.-). Catalysed by acrylyl-CoA reductase (NADPH): MGMAQ_1260.
* (3S)-Citramalyl-CoA <=> Acetyl-CoA + Pyruvate (R00237, EC 4.1.3.25). Catalysed by malyl-CoA/(S)-citramalyl-CoA lyase: MGMAQ_0659.
* Crotonoyl-CoA <=> (S)-3-Hydroxybutanoyl-CoA. (S)-3-Hydroxybutanoyl-CoA <=> Crotonoyl-CoA + H2O (R03026, EC 4.2.1.17). Catalysed by enoyl-CoA hydratase: MGMAQ_3940.
* (S)-3-Hydroxybutanoyl-CoA <=> Acetoacetyl-CoA. (S)-3-Hydroxybutanoyl-CoA + NAD+ <=> Acetoacetyl-CoA + NADH + H+ (R01975, EC 1.1.1.35). Catalysed by 3-hydroxyacyl-CoA dehydrogenase: MGMAQ_1327.
* Oxaloacetate + Acetyl-CoA <=> Citrate. Citrate + CoA <=> Acetyl-CoA + H2O + Oxaloacetate (R00351, EC 2.3.3.1). Catalysed by citrate synthase: gltA (MGMAQ_2078).
* Isocitrate <=> Oxalosuccinate. Isocitrate + NADP+ <=> Oxalosuccinate + NADPH + H+ (R01899, EC 1.1.1.42). Catalysed by isocitrate dehydrogenase: icd.
* Oxalosuccinate <=> 2-Oxoglutarate. Oxalosuccinate <=> 2-Oxoglutarate + CO2 (R00268, EC 1.1.1.42). Catalysed by isocitrate dehydrogenase: icd.
* 2-Oxoglutarate <=> L-Glutamate. L-Glutamate + NADP+ + H2O <=> 2-Oxoglutarate + Ammonia + NADPH + H+ (R00248, EC 1.4.1.13). Catalysed by glutamate synthase (NADPH) small chain: gltD (MGMAQ_0098).
* 5-Oxopentanoate <=> Glutarate. 5-Oxopentanoate + NAD+ + H2O <=> Glutarate + NADH + H+ (R02401, EC 1.2.1.20). Catalysed by succinate-semialdehyde dehydrogenase / glutarate-semialdehyde dehydrogenase: gabD (MGMAQ_0788), gabD (MGMAQ_3294).
* trans-Cinnamate <=> cis-3-(3-Carboxyethenyl)-3,5-cyclohexadiene-1,2-diol. trans-Cinnamate + Oxygen + NADH + H+ <=> cis-3-(3-Carboxyethenyl)-3,5-cyclohexadiene-1,2-diol + NAD+ (R06783, EC 1.14.12.19). Catalysed by 3-phenylpropionate/trans-cinnamate dioxygenase ferredoxin reductase component: MGMAQ_2659.
* Phenylacetic acid <=> Phenylacetyl-CoA. ATP + Phenylacetic acid + CoA <=> AMP + Diphosphate + Phenylacetyl-CoA (R02539, EC 6.2.1.30). Catalysed by phenylacetate-CoA ligase: paaK (MGMAQ_0561), paaK (MGMAQ_1775).
* 5-Carboxy-2-pentenoyl-CoA <=> (3S)-3-Hydroxyadipyl-CoA. 5-Carboxy-2-pentenoyl-CoA + H2O <=> (3S)-3-Hydroxyadipyl-CoA (R06942, EC 4.2.1.17). Catalysed by enoyl-CoA hydratase: MGMAQ_3940.
* (3S)-3-Hydroxyadipyl-CoA <=> 3-Oxoadipyl-CoA. (3S)-3-Hydroxyadipyl-CoA + NAD+ <=> 3-Oxoadipyl-CoA + NADH + H+ (R06941, EC 1.1.1.157). Catalysed by 3-hydroxybutyryl-CoA dehydrogenase: hbd (MGMAQ_2973), hbd (MGMAQ_3094).
* 3-Oxoadipyl-CoA <=> Succinyl-CoA. Succinyl-CoA + Acetyl-CoA <=> CoA + 3-Oxoadipyl-CoA (R00829, EC 2.3.1.16). Catalysed by acetyl-CoA acyltransferase: fadA.
* Acetate <=> Acetyl-CoA. ATP + Acetate + CoA <=> AMP + Diphosphate + Acetyl-CoA (R00235, EC 6.2.1.1). Catalysed by acetyl-CoA synthetase: acsA (MGMAQ_3561).
* CO2 <=> Formate. Formate + NADP+ <=> CO2 + NADPH + H+ (R00134, EC 1.17.1.10). Catalysed by formate dehydrogenase (NADP+) beta subunit: MGMAQ_1747.
* 10-Formyltetrahydrofolate <=> 5,10-Methenyltetrahydrofolate. 5,10-Methenyltetrahydrofolate + H2O <=> 10-Formyltetrahydrofolate + H+ (R01655, EC 3.5.4.9). Catalysed by methylenetetrahydrofolate dehydrogenase (NADP+) / methenyltetrahydrofolate cyclohydrolase: folD (MGMAQ_1444).
* 5,10-Methenyltetrahydrofolate <=> 5,10-Methylenetetrahydrofolate. 5,10-Methylenetetrahydrofolate + NADP+ <=> 5,10-Methenyltetrahydrofolate + NADPH (R01220, EC 1.5.1.5). Catalysed by methylenetetrahydrofolate dehydrogenase (NADP+) / methenyltetrahydrofolate cyclohydrolase: folD.
* 5,10-Methylenetetrahydrofolate <=> 5-Methyltetrahydrofolate. 5-Methyltetrahydrofolate + NAD+ <=> 5,10-Methylenetetrahydrofolate + NADH + H+ (R07168, EC 1.5.1.54). Catalysed by methylenetetrahydrofolate reductase (NADH): metF (MGMAQ_0558).
* (2R)-3-Sulfolactate <=> 3-Sulfopyruvate. (2R)-3-Sulfolactate + NAD+ <=> 3-Sulfopyruvate + NADH + H+ (R07136, EC 1.1.1.37). Catalysed by malate dehydrogenase: mdh.
* L-Aspartate <=> 4-Phospho-L-aspartate. ATP + L-Aspartate <=> ADP + 4-Phospho-L-aspartate (R00480, EC 2.7.2.4). Catalysed by aspartate kinase: lysC (MGMAQ_1262).
* 4-Phospho-L-aspartate <=> L-Aspartate 4-semialdehyde. L-Aspartate 4-semialdehyde + Orthophosphate + NADP+ <=> 4-Phospho-L-aspartate + NADPH + H+ (R02291, EC 1.2.1.11). Catalysed by aspartate-semialdehyde dehydrogenase: asd (MGMAQ_0270).
* 2-Hydroxy-5-carboxymethylmuconate semialdehyde <=> 5-Carboxymethyl-2-hydroxymuconate. 2-Hydroxy-5-carboxymethylmuconate semialdehyde + NAD+ + H2O <=> 5-Carboxymethyl-2-hydroxymuconate + NADH + H+ (R04418, EC 1.1.1.312). Catalysed by 2-hydroxy-4-carboxymuconate semialdehyde hemiacetal dehydrogenase: ligC (MGMAQ_2671).
* D-Fructose 6-phosphate <=> D-Fructose 1,6-bisphosphate. ATP + D-Fructose 6-phosphate <=> ADP + D-Fructose 1,6-bisphosphate (R00756, EC 2.7.1.11). Catalysed by ATP-dependent phosphofructokinase / diphosphate-dependent phosphofructokinase: pfkA (MGMAQ_1092).
* Hydroxylamine <=> Nitrite. Hydroxylamine + H2O + 4 Ferricytochrome c <=> Nitrite + 4 Ferrocytochrome c + 5 H+ (R10164, EC 1.7.2.6). Catalysed by hydroxylamine dehydrogenase: MGMAQ_1797.
* Thiosulfate <=> Sulfate. Thiosulfate + 5 H2O + 8 Ferricytochrome c <=> 2 Sulfate + 8 Ferrocytochrome c + 10 H+ (R10151). Catalysed by L-cysteine S-thiosulfotransferase: soxA (MGMAQ_1861); L-cysteine S-thiosulfotransferase: soxX (MGMAQ_1864); S-sulfosulfanyl-L-cysteine sulfohydrolase: soxB (MGMAQ_1860); sulfur-oxidizing protein SoxY: MGMAQ_1863, MGMAQ_2126; sulfur-oxidizing protein SoxZ: soxZ (MGMAQ_1862), MGMAQ_2127.
* Hydrogen sulfide <=> Sulfur. Hydrogen sulfide + 2 Ferricytochrome c <=> Sulfur + 2 Ferrocytochrome c + 2 H+ (R09499, EC 1.8.2.3). Catalysed by sulfide dehydrogenase [flavocytochrome c] flavoprotein chain: fccB (MGMAQ_1800), fccB (MGMAQ_1840), soxF (MGMAQ_1853); cytochrome subunit of sulfide dehydrogenase: fccA (MGMAQ_1799), MGMAQ_1841, soxE (MGMAQ_1852).
* (Z)-But-2-ene-1,2,3-tricarboxylate <=> (2S,3R)-3-Hydroxybutane-1,2,3-tricarboxylate. (2S,3R)-3-Hydroxybutane-1,2,3-tricarboxylate <=> (Z)-But-2-ene-1,2,3-tricarboxylate + H2O (R04425, EC 4.2.1.99). Catalysed by aconitate hydratase 2 / 2-methylisocitrate dehydratase: acnB.
* Glycolate <=> Glyoxylate. Glycolate + Oxygen <=> Glyoxylate + Hydrogen peroxide (R00475, EC 1.1.3.15). Catalysed by glycolate dehydrogenase FAD-linked subunit: glcD (MGMAQ_0550); glycolate dehydrogenase FAD-binding subunit: glcE (MGMAQ_0551); glycolate dehydrogenase iron-sulfur subunit: glcF (MGMAQ_0552).
* Glycolate <=> Glyoxylate. Glycolate + Acceptor <=> Glyoxylate + Reduced acceptor (R00476, EC 1.1.99.14). Catalysed by glycolate dehydrogenase FAD-linked subunit: glcD; glycolate dehydrogenase FAD-binding subunit: glcE; glycolate dehydrogenase iron-sulfur subunit: glcF.
* Glycolate <=> Glyoxylate. Glycolate + NAD+ <=> Glyoxylate + NADH + H+ (R00717, EC 1.1.1.26, 1.1.1.29). Catalysed by glyoxylate reductase: MGMAQ_3928; glycerate dehydrogenase: MGMAQ_2335.
* Pyruvate <=> Phosphoenolpyruvate. ATP + Pyruvate <=> ADP + Phosphoenolpyruvate (R00200, EC 2.7.1.40). Catalysed by pyruvate kinase: pyk (MGMAQ_2209).
* Pyruvate <=> Acetyl-CoA. Pyruvate + CoA + NAD+ <=> Acetyl-CoA + CO2 + NADH + H+ (R00209, EC 1.2.1.104). Catalysed by pyruvate dehydrogenase E1 component subunit alpha: pdhA (MGMAQ_2052); pyruvate dehydrogenase E1 component subunit beta: pdhB (MGMAQ_2051); dihydrolipoyl dehydrogenase: lpd (MGMAQ_2049), lpd (MGMAQ_3626); pyruvate dehydrogenase E2 component (dihydrolipoyllysine-residue acetyltransferase): pdhC (MGMAQ_2050).
* Succinate semialdehyde <=> Succinate. Succinate semialdehyde + NAD+ + H2O <=> Succinate + NADH + H+ (R00713, EC 1.2.1.16). Catalysed by succinate-semialdehyde dehydrogenase / glutarate-semialdehyde dehydrogenase: gabD.
